ABC transporters - Zymomonas mobilis subsp. mobilis NCIMB 11163
KEGG pathway zmn02010
Organism: Zymomonas mobilis subsp. mobilis NCIMB 11163 (Prokaryotes > Bacteria > Alphaproteobacteria > Zymomonas)
The steps and any description are KEGG's general ones. This genome's genes are matched to them by orthology.
Class: Environmental Information Processing > Membrane transport

The ATP-binding cassette (ABC) transporters form one of the largest known protein families, and are widespread in bacteria, archaea, and eukaryotes. They couple ATP hydrolysis to active transport of a wide variety of substrates such as ions, sugars, lipids, sterols, peptides, proteins, and drugs. The structure of a prokaryotic ABC transporter usually consists of three components; typically two integral membrane proteins each having six transmembrane segments, two peripheral proteins that bind and hydrolyze ATP, and a periplasmic (or lipoprotein) substrate-binding protein. Many of the genes for the three components form operons as in fact observed in many bacterial and archaeal genomes. On the other hand, in a typical eukaryotic ABC transporter, the membrane spanning protein and the ATP-binding protein are fused, forming a multi-domain protein with the membrane-spanning domain (MSD) and the nucleotide-binding domain (NBD).

## Interactions and regulation (reference wiring, genes placed by orthology)
* Orthophosphate is linked to the complex of Za10_0261 [pstB] + Za10_0262 [pstA] + Za10_0263 [pstC] + Za10_0264 [pstS] (relation type not given).
* Capsular polysaccharide is linked to the complex of Za10_0103 [kpsM] + Za10_0389 [kpsT] (relation type not given).
* Alkanesulfonate is linked to the complex of Za10_0076 [ssuB] + Za10_0077 [ssuC] + Za10_0078 [ssuA] (relation type not given).
* Lipoprotein is linked to the complex of Za10_0792 [lolD] + Za10_0791 [lolC_E_F] (relation type not given).
* Lipopolysaccharide is linked to the complex of Za10_0945 [lptB] + Za10_1792 [lptG] + Za10_1793 [lptF] (relation type not given).
* Heme is linked to the complex of Za10_0959 [ccmA] + Za10_0958 [ccmB] + Za10_0080 [ccmC] (relation type not given).
* Phospholipid is linked to Za10_0287 [mlaE] (relation type not given).

## Genes
* Za10_0261: phosphate ABC transporter, ATPase subunit [K02036; EC 7.3.2.1]
* Za10_0263: phosphate transport system permease protein [K02037]
* Za10_0262: phosphate transport system permease protein [K02038]
* Za10_0264: phosphate transport system substrate-binding protein [K02040]
* Za10_0287: protein of unknown function DUF140 [K02066]
* Za10_0959: heme exporter protein CcmA [K02193; EC 7.6.2.5]
* Za10_0958: heme exporter protein B [K02194]
* Za10_0080: heme exporter protein C [K02195]
* Za10_0945: ABC transporter related [K06861; EC 7.5.2.5]
* Za10_1793: lipopolysaccharide export system permease protein [K07091]
* Za10_0103: capsular polysaccharide transport system permease protein [K09688]
* Za10_0389: ABC transporter related [K09689; EC 7.6.2.12]
* Za10_0791: lipoprotein-releasing system permease protein [K09808]
* Za10_0792: lipoprotein-releasing system ATP-binding protein [K09810; EC 7.6.2.-]
* Za10_0829: cell division transport system permease protein [K09811]
* Za10_0830: cell division transport system ATP-binding protein [K09812]
* Za10_1792: lipopolysaccharide export system permease protein [K11720]
* Za10_0964: ATP-binding cassette, subfamily C, bacterial LapB [K12541]
* Za10_1878: ATP-binding cassette, subfamily B, bacterial IrtA/YbtP [K14698; EC 7.-.-.-]
* Za10_1877: ATP-binding cassette, subfamily B, bacterial IrtB/YbtQ [K14699; EC 7.-.-.-]
* Za10_0078: sulfonate transport system substrate-binding protein [K15553]
* Za10_0077: sulfonate transport system permease protein [K15554]
* Za10_0076: ABC transporter related [K15555; EC 7.6.2.14]
* Za10_0278: lantibiotic transport system ATP-binding protein [K20459]
* Za10_0277: lantibiotic transport system permease protein [K20461]
* Za10_1690: ATP-binding cassette, subfamily B, heavy metal transporter [K24821]
